Lysine biosynthesis in Gardnerella vaginalis HMP9231
Subsystem of 1009464.3 (emmamglass/bacterialvaginosis_interactions), a genome-scale metabolic model of Gardnerella vaginalis HMP9231. It holds 3 reactions and 6 genes.
The model file names no subsystems; reactions are grouped by the subsystem or pathway that their identifiers have in BiGG, VMH, KEGG or MetaCyc, so a group may be only a fragment of its pathway.
Gene identifiers with a prefix, such as bad:BAD_1085, appear to be sequence matches in KEGG and can belong to other species.

1. Udp-N-Acetylmuramoyl-L-Alanyl-D-Glutamate:(L)-Meso-2,6-Diaminoheptanedioate Gamma-Ligase (Adp-Forming), EC 6.3.2.13
   meso-2,6-Diaminopimelate + UDP-N-acetylmuramoyl-L-alanyl-D-glutamate + ATP -> UDP-N-acetylmuramoyl-L-alanyl-D-gamma-glutamyl-meso-2-6-diaminopimelate + ADP + Phosphate + H+  (cytosol)
   Genes: bad:BAD_1085 or sanw:G7063_06460 or smur:BWP33_05770

2. UDP-N-acetylmuramoyl-L-alanyl-D-glutamyl-meso-2,6-diaminopimeloyl-D-alanyl-D-alanine synthetase, EC 6.3.2.10, 6.3.2.15
   Ala-Ala + ATP + UDP-N-acetylmuramoyl-L-alanyl-D-gamma-glutamyl-meso-2-6-diaminopimelate <-> UDP-N-acetylmuramoyl-L-alanyl-D-glutamyl-6-carboxy-L-lysyl-D-alanyl- D-alanine + ADP + Phosphate + H+  (cytosol)
   Genes: slac:SKTS_14590 or gvh:HMPREF9231_1087

3. N-Succinyl-LL-2,6-diaminoheptanedioate amidohydrolase, EC 3.5.1.18
   N-Succinyl-L-2,6-diaminopimelate + H2O <-> LL-2,6-Diaminopimelate + Succinate  (cytosol)
   Genes: sgo:SGO_0459